O-Antigen nucleotide sugar biosynthesis - Vibrio vulnificus CMCP6
KEGG pathway vvu00541
Organism: Vibrio vulnificus CMCP6 (Prokaryotes > Bacteria > other Gammaproteobacteria > Vibrio)
The steps and any description are KEGG's general ones. This genome's genes are matched to them by orthology.
Class: Metabolism > Glycan biosynthesis and metabolism

[CMP-Leg5Ac7Ala biosynthesis, UDP-GlcNAc => CMP-Leg5Ac7Ala (module M01012, complete in this genome)]
(1) UDP-N-acetyl-alpha-D-glucosamine => UDP-2-acetamido-4-dehydro-2,6-dideoxyglucose. UDP-N-acetyl-alpha-D-glucosamine <=> UDP-2-acetamido-4-dehydro-2,6-dideoxyglucose + H2O (R10266, EC 4.2.1.135). Catalysed by UDP-N-acetylglucosamine 4,6-dehydratase: VV1_0775; UDP-N-acetylglucosamine 4,6-dehydratase: VV1_0811.
(2) UDP-2-acetamido-4-dehydro-2,6-dideoxyglucose => UDP-2-acetamido-4-amino-2,4,6-trideoxy-alpha-D-glucose. UDP-2-acetamido-4-amino-2,4,6-trideoxy-alpha-D-glucose + 2-Oxoglutarate <=> UDP-2-acetamido-4-dehydro-2,6-dideoxyglucose + L-Glutamate (R04529, EC 2.6.1.34). Catalysed by UDP-4-amino-4,6-dideoxy-N-acetyl-beta-L-idosamine transaminase / UDP-N-acetylbacillosamine transaminase: VV1_0810.
(3) UDP-2-acetamido-4-amino-2,4,6-trideoxy-alpha-D-glucose => UDP-2-acetamido-4-(D-alanylamino)-2,4,6-trideoxy-alpha-D-glucopyranose. UDP-2-acetamido-4-amino-2,4,6-trideoxy-alpha-D-glucose + D-Alanine <=> UDP-2-acetamido-4-(D-alanylamino)-2,4,6-trideoxy-alpha-D-glucopyranose + H2O (R12557). Catalysed by UDP-N-acetylbacillosamine alanyltransferase: VV1_0809.
(4) UDP-2-acetamido-4-(D-alanylamino)-2,4,6-trideoxy-alpha-D-glucopyranose <=> UDP-2-acetamido-4-(D-alanylamino)-2,4,6-trideoxy-alpha-D-mannopyranose (R12558, EC 5.1.3.-). Catalysed by UDP-2-acetamido-4-(D-alanylamino)-2,4,6-trideoxy-alpha-D-glucose 2-epimerase: VV1_0807.
(5) UDP-2-acetamido-4-(D-alanylamino)-2,4,6-trideoxy-alpha-D-mannopyranose => 2-Acetamido-4-(D-alanylamino)-2,4,6-trideoxy-D-mannopyranose. UDP-2-acetamido-4-(D-alanylamino)-2,4,6-trideoxy-alpha-D-mannopyranose + H2O <=> 2-Acetamido-4-(D-alanylamino)-2,4,6-trideoxy-D-mannopyranose + UDP (R12559, EC 3.6.1.-). Catalysed by UDP-2,4-diacetamido-2,4,6-trideoxy-beta-L-gulopyranose hydrolase / UDP-2-acetamido-4-(D-alanylamino)-2,4,6-trideoxy-alpha-D-mannopyranose hydrolase: VV1_0804.
(6) 2-Acetamido-4-(D-alanylamino)-2,4,6-trideoxy-D-mannopyranose => 5-N-Acetyl-7-N-(D-alanyl)-legionaminic acid. 2-Acetamido-4-(D-alanylamino)-2,4,6-trideoxy-D-mannopyranose + Phosphoenolpyruvate + H2O <=> 5-N-Acetyl-7-N-(D-alanyl)-legionaminic acid + Orthophosphate (R12567, EC 2.5.1.-). Catalysed by 2-acetamido-4-(D-alanylamino)-2,4,6-trideoxy-D-mannopyranose transferase: VV1_0808.
(7) 5-N-Acetyl-7-N-(D-alanyl)-legionaminic acid => CMP-5-N-acetyl-7-N-(D-alanyl)-legionaminic acid. 5-N-Acetyl-7-N-(D-alanyl)-legionaminic acid + CTP <=> CMP-5-N-acetyl-7-N-(D-alanyl)-legionaminic acid + Diphosphate (R12562, EC 2.7.7.-). Catalysed by 5-N-acetyl-7-N-(D-alanyl)-legionaminic acid cytidylyltransferase: VV1_0803.

[UDP-ManNAcA biosynthesis, UDP-GlcNAc => UDP-ManNAcA (module M01014, complete in this genome)]
(1) UDP-N-acetyl-alpha-D-glucosamine <=> UDP-N-acetyl-D-mannosamine (R00420, EC 5.1.3.14). Catalysed by UDP-N-acetylglucosamine 2-epimerase (non-hydrolysing): VV1_0780.
(2) UDP-N-acetyl-D-mannosamine => UDP-N-acetyl-D-mannosaminouronate. UDP-N-acetyl-D-mannosamine + 2 NAD+ + H2O <=> UDP-N-acetyl-D-mannosaminouronate + 2 NADH + 2 H+ (R03317, EC 1.1.1.336). Catalysed by UDP-N-acetyl-D-mannosaminuronic acid dehydrogenase: VV1_0779.

[Further reactions]
  UDP-N-acetyl-alpha-D-glucosamine => UDP-2-acetamido-2,6-dideoxy-beta-L-arabino-hexos-4-ulose. UDP-N-acetyl-alpha-D-glucosamine <=> UDP-2-acetamido-2,6-dideoxy-beta-L-arabino-hexos-4-ulose + H2O (R09697, EC 4.2.1.115). Catalysed by UDP-N-acetylglucosamine 4,6-dehydratase: VV1_0811.
  UDP-2-acetamido-2,6-dideoxy-beta-L-arabino-hexos-4-ulose => UDP-4-amino-4,6-dideoxy-N-acetyl-beta-L-idosamine. UDP-2-acetamido-2,6-dideoxy-beta-L-arabino-hexos-4-ulose + L-Glutamate <=> UDP-4-amino-4,6-dideoxy-N-acetyl-beta-L-idosamine + 2-Oxoglutarate (R12606, EC 2.6.1.-). Catalysed by UDP-4-amino-4,6-dideoxy-N-acetyl-beta-L-idosamine transaminase / UDP-N-acetylbacillosamine transaminase: VV1_0810.
  UDP-2,4-diacetamido-2,4,6-trideoxy-beta-L-gulose => 2,4-Diacetamido-2,4,6-trideoxy-beta-L-gulose. UDP-2,4-diacetamido-2,4,6-trideoxy-beta-L-gulose + H2O <=> 2,4-Diacetamido-2,4,6-trideoxy-beta-L-gulose + UDP (R12564, EC 3.6.1.-). Catalysed by UDP-2,4-diacetamido-2,4,6-trideoxy-beta-L-gulopyranose hydrolase / UDP-2-acetamido-4-(D-alanylamino)-2,4,6-trideoxy-alpha-D-mannopyranose hydrolase: VV1_0804.
  UDP-glucose => UDP-glucuronate. UDP-glucose + H2O + 2 NAD+ <=> UDP-glucuronate + 2 NADH + 2 H+ (R00286, EC 1.1.1.22). Catalysed by UDPglucose 6-dehydrogenase: VV1_0774.
  D-Glucose 1-phosphate <=> UDP-glucose. UTP + D-Glucose 1-phosphate <=> Diphosphate + UDP-glucose (R00289, EC 2.7.7.9). Catalysed by UTP--glucose-1-phosphate uridylyltransferase: galU (VV1_1428).
  N-Acetyl-alpha-D-glucosamine 1-phosphate => UDP-N-acetyl-alpha-D-glucosamine. UTP + N-Acetyl-alpha-D-glucosamine 1-phosphate <=> Diphosphate + UDP-N-acetyl-alpha-D-glucosamine (R00416, EC 2.7.7.23). Catalysed by bifunctional UDP-N-acetylglucosamine pyrophosphorylase / glucosamine-1-phosphate N-acetyltransferase: glmU (VV1_1023).

[Other genes on the map]
  galE (VV1_1342): UDP-glucose 4-epimerase [K01784; EC 5.1.3.2]
  galE (VV1_1770): UDP-glucose 4-epimerase [K01784; EC 5.1.3.2]
  galE (VV2_1095): UDP-glucose 4-epimerase [K01784; EC 5.1.3.2]
  manA (VV2_1348): mannose-6-phosphate isomerase, class I [K01809; EC 5.3.1.8]
  manA (VV2_0515): mannose-6-phosphate isomerase, class I [K01809; EC 5.3.1.8]
  VV2_0569: Phosphosugar mutase of unknown sugar [K01840; EC 5.4.2.8]

[Modules complete in this genome]
  CMP-KDO biosynthesis, ribulose-5P => CMP-KDO (M00063)
  ADP-LDmanHep biosynthesis, sedoheptulose-7P => ADP-LDmanHep (M00064)
  UDP-ManNAcA biosynthesis, UDP-GlcNAc => UDP-ManNAcA (M01014)
  CMP-Leg5Ac7Ala biosynthesis, UDP-GlcNAc => CMP-Leg5Ac7Ala (M01012)
